blankName (saracardoso/Metabolic_Models): Beta oxidation of unsaturated fatty acids (n-7) (mitochondrial)
Organism: Homo sapiens
17 reactions and 14 genes.

1. MAR03240, EC 1.3.8.7, 1.3.8.8, 1.3.8.9, 1.3.99.-
   (13Z)-eicosenoyl-CoA + FAD -> FADH2 + trans,cis-2,13-eicosadienoyl-CoA  (mitochondria)
   Genes: ACADVL or ACADL or ACADM or ACAD9

2. MAR03241, EC 4.2.1.17
   H2O + trans,cis-2,13-eicosadienoyl-CoA -> 3(S)-hydroxy-13-cis-eicosenoyl-CoA  (mitochondria)
   Genes: HADHA and EHHADH and ECHS1

3. MAR03242, EC 1.1.1.35, 1.1.1.211
   3(S)-hydroxy-13-cis-eicosenoyl-CoA + NAD+ -> 3-oxo-13-cis-eicosenoyl-CoA + H+ + NADH  (mitochondria)
   Genes: HSD17B10 and HADHA and HADH

4. MAR03243, EC 2.3.1.16, 1.1.1.211
   3-oxo-13-cis-eicosenoyl-CoA + CoA -> acetyl-CoA + cis-vaccenoyl-CoA  (mitochondria)
   Genes: HADHA and HADHB and ACAA2

5. MAR03244, EC 1.3.8.7, 1.3.8.8, 1.3.8.9, 1.3.99.-
   cis-vaccenoyl-CoA + FAD -> FADH2 + trans,cis-octadeca-2,11-dienoyl-CoA  (mitochondria)
   Genes: ACADVL or ACADL or ACADM or ACAD9

6. MAR03245, EC 4.2.1.17
   H2O + trans,cis-octadeca-2,11-dienoyl-CoA -> (S)-3-hydroxy-11-cis-octadecenoyl-CoA  (mitochondria)
   Genes: HADHA and EHHADH and ECHS1

7. MAR03246, EC 1.1.1.35, 1.1.1.211
   (S)-3-hydroxy-11-cis-octadecenoyl-CoA + NAD+ -> 3-oxo-11-cis-octadecenoyl-CoA + H+ + NADH  (mitochondria)
   Genes: HSD17B10 and HADHA and HADH

8. MAR03247, EC 2.3.1.16, 1.1.1.211
   3-oxo-11-cis-octadecenoyl-CoA + CoA -> acetyl-CoA + palmitoleoyl-CoA  (mitochondria)
   Genes: HADHA and HADHB and ACAA2

9. MAR03250, EC 1.3.8.7, 1.3.8.8, 1.3.8.9, 1.3.99.-
   FAD + palmitoleoyl-CoA -> FADH2 + trans,cis-hexadeca-2,9-dienoyl-CoA  (mitochondria)
   Genes: ACADVL or ACADL or ACADM or ACAD9
   Evidence: PMID 1047780, 8973539, 11135616

10. MAR03252, EC 4.2.1.17
   H2O + trans,cis-hexadeca-2,9-dienoyl-CoA -> (S)-3-hydroxypalmitoleoyl-CoA  (mitochondria)
   Genes: HADHA and EHHADH and ECHS1
   Evidence: PMID 9920399, 10407780, 9568246, 7923814

11. MAR03254, EC 1.1.1.35, 1.1.1.211
   (S)-3-hydroxypalmitoleoyl-CoA + NAD+ -> 3-oxopalmitoleoyl-CoA + H+ + NADH  (mitochondria)
   Genes: HSD17B10 and HADHA and HADH
   Evidence: PMID 7923814, 8319713, 11427448, 9920399

12. MAR03256, EC 2.3.1.16, 1.1.1.211
   3-oxopalmitoleoyl-CoA + CoA -> (7Z)-tetradecenoyl-CoA + acetyl-CoA  (mitochondria)
   Genes: HADHA and HADHB and ACAA2
   Evidence: PMID 7923814, 9920399, 9568246

13. MAR03258, EC 1.3.8.7, 1.3.8.8, 1.3.8.9, 1.3.99.-
   (7Z)-tetradecenoyl-CoA + FAD -> FADH2 + trans,cis-myristo-2,7-dienoyl-CoA  (mitochondria)
   Genes: ACADVL or ACADL or ACADM or ACAD9
   Evidence: PMID 1047780, 8973539, 11135616

14. MAR03260, EC 4.2.1.17
   H2O + trans,cis-myristo-2,7-dienoyl-CoA -> cis-(3S)-hydroxytetradec-7-enoyl-CoA  (mitochondria)
   Genes: HADHA and EHHADH and ECHS1
   Evidence: PMID 9568246, 7923814, 9920399, 10407780

15. MAR03262, EC 1.1.1.35, 1.1.1.211
   cis-(3S)-hydroxytetradec-7-enoyl-CoA + NAD+ -> 3-oxomyrist-7-enoyl-CoA + H+ + NADH  (mitochondria)
   Genes: HSD17B10 and HADHA and HADH
   Evidence: PMID 8319713, 11427448, 9920399, 7923814

16. MAR03264, EC 2.3.1.16, 1.1.1.211
   3-oxomyrist-7-enoyl-CoA + CoA -> (5Z)-dodecenoyl-CoA + acetyl-CoA  (mitochondria)
   Genes: HADHA and HADHB and ACAA2
   Evidence: PMID 9920399, 9568246, 7923814

17. MAR03272, EC 5.3.3.8, 5.3.3.-
   (2E)-dodecenoyl-CoA <-> (5Z)-dodecenoyl-CoA  (mitochondria)
   Genes: ECH1 or ECI1 or ECI2
   Evidence: PMID 8486162

Genes: ACADVL, ACADL, ACADM, ACAD9, HADHA, EHHADH, ECHS1, HSD17B10, HADH, HADHB, ACAA2, ECH1, ECI1, ECI2